Citrobacter_youngae_Metacyc (JunGeng/Microbiota-D3): queuosine biosynthesis
Organism: Citrobacter youngae
4 reactions and 4 genes.

- preQ0 + 2 NADPH + 3 H+ → preQ1 + 2 NADP+ in the system. 7-cyano-7-deazaguanine reductase (EC 1.7.1.13), encoded by queF.
- preQ1 + 16S rRNA guanine → guanine + a 7-aminomethyl-7-deazaguanine at position 34 of a tRNA containing GUN anticodon in the system. tRNA-guanine transglycosylase (EC 2.4.2.29), encoded by tgt.
- S-Adenosyl-L-methionine + a 7-aminomethyl-7-deazaguanine at position 34 of a tRNA containing GUN anticodon → adenine + L-methionine + H+ + a tRNA epoxyqueuosine in the system. tRNA preQ134 S-adenosylmethionine ribosyltransferase-isomerase (EC 2.4.99.17), encoded by WP_124021493.1.
- A(H2) + a tRNA epoxyqueuosine → an oxidized electron carrier + H2O + a queuosine34 in tRNA in the system. epoxyqueuosine reductase (EC 1.17.99.6), encoded by WP_124020798.1.